One carbon pool by folate - Microbulbifer sp. GL-2
KEGG pathway micz00670
Organism: Microbulbifer sp. GL-2 (Prokaryotes > Bacteria > other Gammaproteobacteria > Microbulbifer)
The steps and any description are KEGG's general ones. This genome's genes are matched to them by orthology.
Class: Metabolism > Metabolism of cofactors and vitamins

## C1-unit interconversion, prokaryotes (module M00140, partly present)
1. Tetrahydrofolate <=> 5,10-Methylenetetrahydrofolate. 5,10-Methylenetetrahydrofolate + Glycine + H2O <=> Tetrahydrofolate + L-Serine (R00945, EC 2.1.2.1). Catalysed by glycine hydroxymethyltransferase: glyA (GL2_19390).
2. 5,10-Methylenetetrahydrofolate <=> 5,10-Methenyltetrahydrofolate. 5,10-Methylenetetrahydrofolate + NADP+ <=> 5,10-Methenyltetrahydrofolate + NADPH (R01220, EC 1.5.1.5). Catalysed by methylenetetrahydrofolate dehydrogenase (NADP+) / methenyltetrahydrofolate cyclohydrolase: folD (GL2_40410).
3. 5,10-Methenyltetrahydrofolate <=> 10-Formyltetrahydrofolate. 5,10-Methenyltetrahydrofolate + H2O <=> 10-Formyltetrahydrofolate + H+ (R01655, EC 3.5.4.9). Catalysed by methylenetetrahydrofolate dehydrogenase (NADP+) / methenyltetrahydrofolate cyclohydrolase: folD.
4. 10-Formyltetrahydrofolate <=> Tetrahydrofolate. Reaction R00943. No gene is listed for this step.

## Further reactions
5-Methyltetrahydrofolate <=> Tetrahydrofolate. 5-Methyltetrahydrofolate + L-Homocysteine <=> Tetrahydrofolate + L-Methionine (R00946, EC 2.1.1.13). Catalysed by 5-methyltetrahydrofolate--homocysteine methyltransferase: metH (GL2_32580).
Tetrahydrofolate <=> 5,10-Methylenetetrahydrofolate. [Protein]-S8-aminomethyldihydrolipoyllysine + Tetrahydrofolate <=> Dihydrolipoylprotein + 5,10-Methylenetetrahydrofolate + Ammonia (R04125, EC 2.1.2.10). Catalysed by glycine cleavage system T protein (aminomethyltransferase): gcvT (GL2_17430).
5,10-Methylenetetrahydrofolate <=> Dihydrofolate. dUMP + 5,10-Methylenetetrahydrofolate <=> Dihydrofolate + dTMP (R02101, EC 2.1.1.45). Catalysed by thymidylate synthase: thyA (GL2_17550).
Dihydrofolate <=> Tetrahydrofolate. Tetrahydrofolate + NAD+ <=> Dihydrofolate + NADH + H+ (R00936, EC 1.5.1.3). Catalysed by dihydrofolate reductase: folA (GL2_17560).
Dihydrofolate <=> Tetrahydrofolate. Tetrahydrofolate + NADP+ <=> Dihydrofolate + NADPH + H+ (R00939, EC 1.5.1.3). Catalysed by dihydrofolate reductase: folA.
5,10-Methylenetetrahydrofolate => 5-Methyltetrahydrofolate. 5-Methyltetrahydrofolate + NAD+ <=> 5,10-Methylenetetrahydrofolate + NADH + H+ (R07168, EC 1.5.1.54). Catalysed by methylenetetrahydrofolate reductase (NADH): metF (GL2_15230).
5,10-Methenyltetrahydrofolate => Folinic acid. Folinic acid <=> 5,10-Methenyltetrahydrofolate + H2O (R02300, EC 2.1.2.10). Catalysed by glycine cleavage system T protein (aminomethyltransferase): gcvT.
Folinic acid => 5,10-Methenyltetrahydrofolate. ATP + Folinic acid + H+ <=> ADP + Orthophosphate + 5,10-Methenyltetrahydrofolate (R02301, EC 6.3.3.2). Catalysed by 5-formyltetrahydrofolate cyclo-ligase: GL2_17340.
5,10-Methenyltetrahydrofolate => Tetrahydrofolate. 5'-Phosphoribosylglycinamide + 5,10-Methenyltetrahydrofolate + H2O <=> 5'-Phosphoribosyl-N-formylglycinamide + Tetrahydrofolate (R04326, EC 2.1.2.2). Catalysed by phosphoribosylglycinamide formyltransferase 1: purN (GL2_26320).
10-Formyltetrahydrofolate => Tetrahydrofolate. 10-Formyltetrahydrofolate + H2O <=> Formate + Tetrahydrofolate (R00944, EC 3.5.1.10). Catalysed by formyltetrahydrofolate deformylase: purU (GL2_04480).
10-Formyltetrahydrofolate => Tetrahydrofolate. L-Methionyl-tRNA + 10-Formyltetrahydrofolate <=> Tetrahydrofolate + N-Formylmethionyl-tRNA (R03940, EC 2.1.2.9). Catalysed by methionyl-tRNA formyltransferase: fmt (GL2_13410).
10-Formyltetrahydrofolate <=> Tetrahydrofolate. 10-Formyltetrahydrofolate + 5'-Phosphoribosylglycinamide <=> Tetrahydrofolate + 5'-Phosphoribosyl-N-formylglycinamide (R04325, EC 2.1.2.2). Catalysed by phosphoribosylglycinamide formyltransferase 1: purN.
10-Formyltetrahydrofolate <=> Tetrahydrofolate. 10-Formyltetrahydrofolate + 1-(5'-Phosphoribosyl)-5-amino-4-imidazolecarboxamide <=> Tetrahydrofolate + 1-(5'-Phosphoribosyl)-5-formamido-4-imidazolecarboxamide (R04560, EC 2.1.2.3). Catalysed by phosphoribosylaminoimidazolecarboxamide formyltransferase / IMP cyclohydrolase: purH (GL2_09190).
Folate => Tetrahydrofolate. Tetrahydrofolate + 2 NAD+ <=> Folate + 2 NADH + 2 H+ (R00937, EC 1.5.1.3). Catalysed by dihydrofolate reductase: folA.
Folate => Tetrahydrofolate. Tetrahydrofolate + 2 NADP+ <=> Folate + 2 NADPH + 2 H+ (R00940, EC 1.5.1.3). Catalysed by dihydrofolate reductase: folA.
Folate <=> Dihydrofolate. Dihydrofolate + NAD+ <=> Folate + NADH + H+ (R02235, EC 1.5.1.3). Catalysed by dihydrofolate reductase: folA.
Folate <=> Dihydrofolate. Dihydrofolate + NADP+ <=> Folate + NADPH + H+ (R02236, EC 1.5.1.3). Catalysed by dihydrofolate reductase: folA.

## Modules complete in this genome
Tetrahydrofolate biosynthesis, GTP => THF (M00126)
Betaine biosynthesis, choline => betaine (M00555)
Glycine cleavage system (M00621)
